Path2Models BMID000000141375: Chlorocyclohexane and chlorobenzene degradation
Organism: Yersinia pestis bv. Antiqua (strain Nepal516)
7 reactions and 2 genes.
The model assigns no subsystems; reactions are grouped by the KEGG pathway of their KEGG reaction, so a group may be only a fragment of its pathway. Arrows are two-way because the pipeline did not curate directions.

- H2O + trans-dienelactone ⇌ H(+) + maleylacetate in the intracellular. 4-carboxymethylenebut-2-en-4-olide lactonohydrolase (EC 3.1.1.45), encoded by YPN_0177.
- H2O + 4-carboxylatomethylenebut-2-en-4-olide ⇌ H(+) + maleylacetate in the intracellular. 4-Carboxymethylenebut-2-en-4-olide lactonohydrolase (EC 3.1.1.45), encoded by YPN_0177.
- H2O + 2,5-dichloro-trans-dienelactone ⇌ H(+) + 2,5-dichloro-4-oxohex-2-enedioate(2-) in the intracellular. 4-carboxymethylenebut-2-en-4-olide lactonohydrolase (EC 3.1.1.45), encoded by YPN_0177.
- H(+) + NADH(2-) + benzene + dioxygen ⇌ cis-1,2-dihydrobenzene-1,2-diol + NAD(+) in the intracellular. benzene,NADH:oxygene 1,2-oxidoreductase (EC 1.14.12.3), encoded by YPN_3125.
- H2O + cis-2-chloro-4-carboxylatomethylenebut-2-en-1,4-olide ⇌ H(+) + 2-chloromaleylacetate in the intracellular. R05511 (EC 3.1.1.45), encoded by YPN_0177.
- H2O + protoanemonin ⇌ H(+) + cis-Acetylacrylate in the intracellular. Protoanemonin lactonohydrolase (EC 3.1.1.45), encoded by YPN_0177.
- H2O + 2,3,5-Trichlorodienelactone ⇌ H(+) + 2,3,5-trichloromaleylacetic acid in the intracellular. 2,3,5-trichlorodienelactone lactonohydrolase (EC 3.1.1.45), encoded by YPN_0177.